Generated by homology with MetaCyc database (JunGeng/Microbiota-D3): glycerol degradation to butanol
Organism: an organism or community that the file does not name
6 reactions and 7 genes.

1. glyceraldehyde-3-phosphate dehydrogenase;NAD-dependent glyceraldehyde-3-phosphate dehydrogenase;NAD+-dependent glyceraldehyde-3-phosphate dehydrogenase;glyceraldehyde 3-phosphate dehydrogenase (GAPOXNPHOSPHN-RXN), EC 1.2.1.12
   D-glyceraldehyde 3-phosphate + NAD+ + phosphate <=> 3-phospho-D-glyceroyl-phosphate + NADH + H+  (system)
   Genes: WP_012739424.1
   Rhea 10303; KEGG R01061

2. phosphoglycerate kinase;3-phosphoglycerate kinase (PHOSGLYPHOS-RXN), EC 2.7.2.3
   ATP + 3-phospho-D-glycerate <=> ADP + 3-phospho-D-glyceroyl-phosphate  (system)
   Genes: WP_041688118.1
   Rhea 14804; KEGG R01512

3. 2,3-bisphosphoglycerate-independent phosphoglycerate mutase;2,3-bisphosphoglycerate-dependent phosphoglycerate mutase;cofactor-independent phosphoglycerate mutase (3PGAREARR-RXN), EC 5.4.2.12
   2-phospho-D-glycerate <=> 3-phospho-D-glycerate  (system)
   Genes: WP_012738562.1 or WP_012739421.1
   Rhea 15904; KEGG R01518

4. enolase;phosphoglycerate enolase;phosphopyruvate hydratase (2PGADEHYDRAT-RXN), EC 4.2.1.11
   2-phospho-D-glycerate <=> phosphoenolpyruvate + H2O  (system)
   Genes: WP_012739625.1
   Rhea 10167; KEGG R00658

5. pyruvate kinase (PEPDEPHOS-RXN), EC 2.7.1.40
   ADP + phosphoenolpyruvate + H+ => ATP + pyruvate  (system)
   Genes: WP_041688110.1
   Rhea 18157; KEGG R00200

6. triose phosphate isomerase;D-glyceraldehyde-3-phosphate aldose-ketose-isomerase;triosephosphate isomerase;triose-phosphate isomerase (TRIOSEPISOMERIZATION-RXN), EC 5.3.1.1
   D-glyceraldehyde 3-phosphate <=> glycerone phosphate  (system)
   Genes: WP_012739422.1 or WP_041688118.1
   Rhea 18588; KEGG R01015